Alanine, aspartate and glutamate metabolism in Streptococcus macedonicus
Subsystem of 59310.0 (lanl/friendlyNets), a genome-scale metabolic model of Streptococcus macedonicus. It holds 15 reactions and 19 genes.
The model file names no subsystems; reactions are grouped by the subsystem or pathway that their identifiers have in BiGG, VMH, KEGG or MetaCyc, so a group may be only a fragment of its pathway.

reaction | equation | compartment | EC | gene rule | PMID
rxn00508_c0: Succinate-semialdehyde:NAD+ oxidoreductase | 4-Oxobutanoate + H2O + NAD => NADH + Succinate + 2 H+ | cytosol | 1.2.1.16, 1.2.1.24 | WP_265643848.1 | -
rxn00113_c0: Carbon-dioxide:ammonia ligase (ADP-forming,carbamate-phosphorylating) | H2O + 2 ATP + CO2 + NH3 => Carbamoylphosphate + 2 ADP + Phosphate + 3 H+ | cytosol | 6.3.4.16, 6.3.4.16- | PY824_RS01835 [WP_014293926.1] | -
rxn00262_c0: L-Aspartic acid:oxygen oxidoreductase (deaminating) | O2 + H2O + L-Aspartate => NH3 + H2O2 + Oxaloacetate | cytosol | 1.4.3.16, 1.4.3.2 | WP_252530123.1 | -
rxn00260_c0: L-Aspartate:2-oxoglutarate aminotransferase | 2-Oxoglutarate + L-Aspartate <=> L-Glutamate + Oxaloacetate | cytosol | 2.6.1.1 | WP_014293821.1 or PY824_RS08055 [WP_014294948.1] or PY824_RS07035 [WP_039670933.1] | -
rxn00191_c0: L-Alanine:2-oxoglutarate aminotransferase | 2-Oxoglutarate + L-Alanine <=> Pyruvate + L-Glutamate | cytosol | 2.6.1.2 | WP_195185026.1 | -
rxn00555_c0: L-glutamine:D-fructose-6-phosphate isomerase (deaminating) | L-Glutamine + D-fructose-6-phosphate <=> L-Glutamate + D-Glucosamine phosphate | cytosol | 2.6.1.16 | WP_265644204.1 | -
rxn00187_c0: L-Glutamate:ammonia ligase (ADP-forming) | ATP + NH3 + L-Glutamate => ADP + Phosphate + L-Glutamine + H+ | cytosol | 6.3.1.2 | glnA [WP_014295285.1] | -
rxn00189_c0: L-Glutamine amidohydrolase | H2O + L-Glutamine => NH3 + L-Glutamate | cytosol | 3.5.1.2, 3.5.1.38, 6.3.5.4 | carB [WP_014294749.1] or PY824_RS06720 [WP_014294750.1] | -
rxn00184_c0: L-Glutamate:NADP+ oxidoreductase (deaminating) | H2O + NADP + L-Glutamate <=> NADPH + NH3 + 2-Oxoglutarate + H+ | cytosol | 1.4.1.3, 1.4.1.4 | WP_014294721.1 or WP_014295284.1 or PY824_RS08935 [WP_014295110.1] or WP_014295283.1 | -
rxn00085_c0: L-Glutamate:NADP+ oxidoreductase (transaminating) | NADP + 2 L-Glutamate <=> NADPH + 2-Oxoglutarate + L-Glutamine + H+ | cytosol | 1.4.1.13 | WP_014295283.1 and (WP_014295284.1 or PY824_RS08935 [WP_014295110.1]) | -
rxn00802_c0: 2-(Nomega-L-arginino)succinate arginine-lyase (fumarate-forming) | L-Argininosuccinate <=> L-Arginine + Fumarate | cytosol | 4.3.2.1 | WP_195184935.1 | -
rxn00347_c0: L-Aspartate ammonia-lyase | NH3 + Fumarate => L-Aspartate | cytosol | 3.5.1.38, 4.3.1.1 | - | -
rxn00340_c0: L-Aspartate:ammonia ligase (AMP-forming) | ATP + NH3 + L-Aspartate => L-Asparagine + PPi + AMP + 2 H+ | cytosol | 6.3.1.1, 6.3.5.4 | asnA [WP_115266007.1] | -
rxn00342_c0: L-Asparagine amidohydrolase | H2O + L-Asparagine => NH3 + L-Aspartate | cytosol | 3.5.1.1, 3.5.1.38 | WP_265644010.1 | -
rxn01434_c0: L-Citrulline:L-aspartate ligase (AMP-forming) | Citrulline + ATP + L-Aspartate => PPi + AMP + 2 H+ + L-Argininosuccinate | cytosol | 6.3.4.5 | WP_265644150.1 | -

Genes: WP_252530123.1, WP_195185026.1, WP_195184935.1, asnA, WP_265644204.1, WP_265643848.1, glnA, PY824_RS01835, carB, PY824_RS06720, WP_014294721.1, WP_014295284.1, PY824_RS08935, WP_014295283.1, WP_014293821.1, PY824_RS08055, PY824_RS07035, WP_265644150.1, WP_265644010.1